SRR9222088.asm1 (Gibbons-Lab/2021_microbiome_course_data): Histidine metabolism
Organism: an organism or community that the file does not name
19 reactions and 20 genes.
The model file names no subsystems; reactions are grouped by the subsystem or pathway that their identifiers have in BiGG, VMH, KEGG or MetaCyc, so a group may be only a fragment of its pathway.

1. N Formyl L glutamate amidohydrolase (NFORGLUAH2)
   N-Formyl-L-glutamate + H2O → Formate + L-Glutamate + H+  (cytosol)

2. Histidinol-phosphate transaminase (HSTPT), EC 2.6.1.9
   L-Glutamate + 3-(Imidazol-4-yl)-2-oxopropyl phosphate → 2-Oxoglutarate + L-Histidinol phosphate  (cytosol)
   Genes: k141_207_31 or k141_241_10 or k141_258_82 or k141_298_2 or (k141_207_31 and k141_94_54)

3. Histidinol-phosphatase (HISTP), EC 3.1.3.15
   H2O + L-Histidinol phosphate → L-Histidinol + Phosphate  (cytosol)
   Genes: k141_120_7 or k141_94_55

4. Histidinol dehydrogenase, cytosol (HDH), EC 1.1.1.23
   H2O + L-Histidinol + 2 NAD+ → 3 H+ + L-Histidine + 2 NADH  (cytosol)
   Genes: k141_94_56

5. Histidase r (HISDr), EC 4.3.1.3
   L-Histidine → Ammonium + Urocanate  (cytosol)
   Genes: k141_258_136 or k141_26_12

6. Urocanase (URCN), EC 4.2.1.49
   H2O + Urocanate → 4-Imidazolone-5-propanoate  (cytosol)

7. Imidazolonepropionase (IZPN), EC 3.5.2.7
   4-Imidazolone-5-propanoate + H2O → N-Formimidoyl-L-glutamate  (cytosol)
   Genes: k141_190_66

8. Formimidoylglutamase (FGLU), EC 3.5.3.8
   N-Formimidoyl-L-glutamate + H2O → Formamide + L-Glutamate  (cytosol)

9. Formimidoyltransferase cyclodeaminase (GluForTx), EC 2.1.2.5, 4.3.1.4
   N-Formimidoyl-L-glutamate + 5,6,7,8-Tetrahydrofolate → 5-Formiminotetrahydrofolate + L-Glutamate  (cytosol)
   Genes: k141_121_5

10. Histidinol dehydrogenase (HISTD), EC 1.1.1.23
   H2O + L-Histidinol + 2 NAD+ → 3 H+ + L-Histidine + 2 NADH  (cytosol)
   Genes: k141_94_56

11. Histidinol dehydrogenase step (Histidinal forming) (HISTDa)
   L-Histidinol + NAD+ ⇌ H+ + L-histidinal + NADH  (cytosol)
   Genes: k141_94_56

12. Histidinol dehydrogenase (histidine forming) (HISTDb)
   H2O + L-histidinal + NAD+ → 2 H+ + L-Histidine + NADH  (cytosol)
   Genes: k141_94_56

13. Phosphoribosylpyrophosphate synthetase (PRPPS), EC 2.7.6.1
   ATP + Alpha-D-Ribose 5-phosphate ⇌ AMP + H+ + 5-Phospho-alpha-D-ribose 1-diphosphate  (cytosol)
   Genes: k141_0_88 or k141_27_8

14. ATP phosphoribosyltransferase (ATPPRT), EC 2.4.2.17
   ATP + 5-Phospho-alpha-D-ribose 1-diphosphate → Diphosphate + 1-(5-Phosphoribosyl)-ATP  (cytosol)
   Genes: k141_348_4 or k141_94_57 or (k141_348_4 and k141_94_57)

15. Phosphoribosyl-ATP pyrophosphatase (PRATPP), EC 3.6.1.31
   H2O + 1-(5-Phosphoribosyl)-ATP → H+ + Diphosphate + 1-(5-Phosphoribosyl)-AMP  (cytosol)
   Genes: k141_94_50 or k141_94_51 or k141_94_56

16. Phosphoribosyl-AMP cyclohydrolase (PRAMPC), EC 3.5.4.19
   H2O + 1-(5-Phosphoribosyl)-AMP → 1-(5-Phosphoribosyl)-5-[(5-phosphoribosylamino)methylideneamino]imidazole-4-carboxamide  (cytosol)
   Genes: k141_94_51 or k141_94_56

17. 1-(5-phosphoribosyl)-5-[(5-phosphoribosylamino)methylideneamino)imidazole-4-carboxamide isomerase (PRMICI), EC 5.3.1.16
   1-(5-Phosphoribosyl)-5-[(5-phosphoribosylamino)methylideneamino]imidazole-4-carboxamide ⇌ 5-[(5-phospho-1-deoxyribulos-1-ylamino)methylideneamino]-1-(5-phosphoribosyl)imidazole-4-carboxamide  (cytosol)
   Genes: k141_94_53

18. Imidazole-glycerol-3-phosphate synthase (IG3PS), EC 2.4.2.-, 4.1.3.-
   L-Glutamine + 5-[(5-phospho-1-deoxyribulos-1-ylamino)methylideneamino]-1-(5-phosphoribosyl)imidazole-4-carboxamide → 5-Amino-1-(5-Phospho-D-ribosyl)imidazole-4-carboxamide + D-erythro-1-(Imidazol-4-yl)glycerol 3-phosphate + L-Glutamate + H+  (cytosol)
   Genes: k141_94_52 or k141_94_54 or (k141_94_52 and k141_94_54)

19. Imidazoleglycerol-phosphate dehydratase (IGPDH), EC 4.2.1.19
   D-erythro-1-(Imidazol-4-yl)glycerol 3-phosphate → H2O + 3-(Imidazol-4-yl)-2-oxopropyl phosphate  (cytosol)
   Genes: k141_94_55

Genes: k141_348_4, k141_94_57, k141_121_5, k141_94_56, k141_258_136, k141_26_12, k141_120_7, k141_94_55, k141_207_31, k141_241_10, k141_258_82, k141_298_2, k141_94_54, k141_94_52, k141_190_66, k141_94_51, k141_94_50, k141_94_53, k141_0_88, k141_27_8